A KEGG organism pathway
Organism: Salmonella enterica subsp. enterica serovar Typhimurium T000240 (Prokaryotes > Bacteria > Enterobacteria > Salmonella)
Projected from a reference pathway through KEGG orthologs, so not all of it need apply to this organism.

[Genes]
- flgA (STMDT12_C11910): flagellar basal body P-ring formation protein FlgA [K02386]
- flgB (STMDT12_C11920): flagellar basal-body rod protein FlgB [K02387]
- flgC (STMDT12_C11930): flagellar basal-body rod protein FlgC [K02388]
- flgD (STMDT12_C11940): flagellar basal-body rod modification protein FlgD [K02389]
- flgE (STMDT12_C11950): flagellar hook protein FlgE [K02390]
- flgF (STMDT12_C11960): flagellar basal-body rod protein FlgF [K02391]
- flgG (STMDT12_C11970): flagellar basal-body rod protein FlgG [K02392]
- flgH (STMDT12_C11980): flagellar L-ring protein FlgH [K02393]
- flgI (STMDT12_C11990): flagellar P-ring protein FlgI [K02394]
- flgJ (STMDT12_C12000): peptidoglycan hydrolase FlgJ [K02395]
- flgK (STMDT12_C12010): flagellar hook-associated protein 1 [K02396]
- flgL (STMDT12_C12020): flagellar hook-associated protein 3 FlgL [K02397]
- flgM (STMDT12_C11900): negative regulator of flagellin synthesis FlgM [K02398]
- flhA (STMDT12_C19380): flagellar biosynthesis protein FlhA [K02400]
- flhB (STMDT12_C19390): flagellar biosynthesis protein FlhB [K02401]
- STMDT12_C19490: transcriptional activator FlhC [K02402]
- STMDT12_C19500: transcriptional activator FlhD [K02403]
- fliA (STMDT12_C19770): RNA polymerase sigma factor FliA [K02405]
- fliD (STMDT12_C19810): flagellar hook-associated protein 2 [K02407]
- fliE (STMDT12_C19890): flagellar hook-basal body complex protein FliE [K02408]
- fliF (STMDT12_C19900): flagellar MS-ring protein [K02409]
- fliG (STMDT12_C19910): flagellar motor switch protein FliG [K02410]
- fliH (STMDT12_C19920): flagellar assembly protein H [K02411]
- fliI (STMDT12_C19930): flagellum-specific ATP synthase [K02412; EC 7.4.2.8]
- fliJ (STMDT12_C19940): flagellar protein FliJ [K02413]
- fliL (STMDT12_C19960): flagellar protein FliL [K02415]
- fliM (STMDT12_C19970): flagellar motor switch protein FliM [K02416]
- fliN (STMDT12_C19980): flagellar motor switch protein FliN [K02417]
- STMDT12_C19990: flagellar biosynthesis protein FliO [K02418]
- fliP (STMDT12_C20000): flagellar biosynthesis protein FliP [K02419]
- fliQ (STMDT12_C20010): flagellar biosynthesis protein FliQ [K02420]
- fliR (STMDT12_C20020): flagellar biosynthesis protein FliR [K02421]
- fliS (STMDT12_C19820): flagellar secretion chaperone FliS [K02422]
- STMDT12_C19750: cystine transporter subunit [K02424]
- STMDT12_C19480: flagellar motor protein MotA [K02556]
- motB (STMDT12_C19470): flagellar motor protein MotB [K02557]

Name of this pathway: Flagellar assembly - Salmonella enterica subsp. enterica serovar Typhimurium T000240
KEGG pathway sem02040
Class: Cellular Processes > Cell motility
